Path2Models BMID000000142621: Isoquinoline alkaloid biosynthesis
Organism: Thermacetogenium phaeum (strain ATCC BAA-254 / DSM 12270 / PB)
2 reactions and 1 gene.
The model assigns no subsystems; reactions are grouped by the KEGG pathway of their KEGG reaction, so a group may be only a fragment of its pathway. Arrows are two-way because the pipeline did not curate directions.

- 2-oxoglutarate + L-tyrosine zwitterion <=> 3-(4-hydroxyphenyl)pyruvate + L-glutamate in the intracellular. L-tyrosine:2-oxoglutarate aminotransferase (EC 2.6.1.1, 2.6.1.5, 2.6.1.57, 2.6.1.9), encoded by Tph_c15020. KEGG R00734.
- H(+) + H2O + dioxygen + L-tyrosine zwitterion <=> H(+) + NH4(+) + 3-(4-hydroxyphenyl)pyruvate + hydrogen peroxide in the intracellular. L-Tyrosine:oxygen oxidoreductase (deaminating) (EC 1.4.3.2), encoded by Tph_c15020. KEGG R00729.